bin8.mdl (vicru93/Community-scale-metabolic-modelling-in-AD): Pentose phosphate pathway
Organism: an organism or community that the file does not name
16 reactions and 28 genes.
The model file names no subsystems; reactions are grouped by the subsystem or pathway that their identifiers have in BiGG, VMH, KEGG or MetaCyc, so a group may be only a fragment of its pathway.

1. ATP:D-ribose 5-phosphotransferase, EC 2.7.1.15
   ATP + D-Ribose → ADP + H+ + ribose-5-phosphate  (cytosol)
   Genes: bin8_SPAdes_re-assembly_contigs.fa_assembly.RAST.CDS.1755 and bin8_SPAdes_re-assembly_contigs.fa_assembly.RAST.CDS.1755_mRNA
   Rhea 13698, 13700; KEGG R01051; MetaNetX MNXR140148, MNXR106804

2. D-ribose-5-phosphate aldose-ketose-isomerase, EC 5.3.1.6
   ribose-5-phosphate ⇌ D-Ribulose5-phosphate  (cytosol)
   Genes: bin8_SPAdes_re-assembly_contigs.fa_assembly.RAST.CDS.1236_mRNA and bin8_SPAdes_re-assembly_contigs.fa_assembly.RAST.CDS.1236
   Rhea 14660; KEGG R01056; MetaNetX MNXR106809

3. D-Ribulose-5-phosphate 3-epimerase, EC 5.1.3.1
   D-Ribulose5-phosphate ⇌ D-Xylulose5-phosphate  (cytosol)
   Genes: bin8_SPAdes_re-assembly_contigs.fa_assembly.RAST.CDS.1051_mRNA and bin8_SPAdes_re-assembly_contigs.fa_assembly.RAST.CDS.1051 and bin8_SPAdes_re-assembly_contigs.fa_assembly.RAST.CDS.659_mRNA and bin8_SPAdes_re-assembly_contigs.fa_assembly.RAST.CDS.659
   Rhea 13680; KEGG R01529; MetaNetX MNXR104083

4. Sedoheptulose-7-phosphate:D-glyceraldehyde-3-phosphate glycolaldehyde transferase, EC 2.2.1.1
   Glyceraldehyde3-phosphate + Sedoheptulose7-phosphate ⇌ ribose-5-phosphate + D-Xylulose5-phosphate  (cytosol)
   Genes: bin8_SPAdes_re-assembly_contigs.fa_assembly.RAST.CDS.1569 and bin8_SPAdes_re-assembly_contigs.fa_assembly.RAST.CDS.1569_mRNA
   Rhea 10511; KEGG R01641; MetaNetX MNXR107105

5. ATP:D-ribose-5-phosphate diphosphotransferase, EC 2.7.6.1
   ATP + ribose-5-phosphate ⇌ AMP + H+ + PRPP  (cytosol)
   Genes: bin8_SPAdes_re-assembly_contigs.fa_assembly.RAST.CDS.176 and bin8_SPAdes_re-assembly_contigs.fa_assembly.RAST.CDS.176_mRNA
   Rhea 15612; KEGG R01049; MetaNetX MNXR106802

6. D-Ribose 1,5-phosphomutase, EC 5.4.2.7, 5.4.2.2
   Ribose 1-phosphate ⇌ ribose-5-phosphate  (cytosol)
   Genes: bin8_SPAdes_re-assembly_contigs.fa_assembly.RAST.CDS.455_mRNA and bin8_SPAdes_re-assembly_contigs.fa_assembly.RAST.CDS.455
   Rhea 18796; KEGG R01057; MetaNetX MNXR106810

7. ATP:2-dehydro-3-deoxy-D-gluconate 6-phosphotransferase, EC 2.7.1.45, 2.7.1.178
   ATP + 2-keto-3-deoxygluconate → ADP + H+ + 2-Keto-3-deoxy-6-phosphogluconate  (cytosol)
   Genes: bin8_SPAdes_re-assembly_contigs.fa_assembly.RAST.CDS.318_mRNA and bin8_SPAdes_re-assembly_contigs.fa_assembly.RAST.CDS.790_mRNA and bin8_SPAdes_re-assembly_contigs.fa_assembly.RAST.CDS.318 and bin8_SPAdes_re-assembly_contigs.fa_assembly.RAST.CDS.790
   Rhea 14798, 14800; KEGG R01541; MetaNetX MNXR138209

8. 2-dehydro-3-deoxy-D-gluconate-6-phosphate D-glyceraldehyde-3-phosphate-lyase, EC 4.1.2.-, 4.1.2.14
   2-Keto-3-deoxy-6-phosphogluconate → Pyruvate + Glyceraldehyde3-phosphate  (cytosol)
   Genes: bin8_SPAdes_re-assembly_contigs.fa_assembly.RAST.CDS.791
   Rhea 17090, 17092; KEGG R05605; MetaNetX MNXR97897

9. 2-dehydro-3-deoxy-D-gluconate D-glyceraldehyde-lyase (pyruvate-forming), EC 4.1.2.-, 4.1.2.51
   2-keto-3-deoxygluconate ⇌ Pyruvate + D-Glyceraldehyde  (cytosol)
   Genes: bin8_SPAdes_re-assembly_contigs.fa_assembly.RAST.CDS.791
   Rhea 35586; KEGG R08570; MetaNetX MNXR139622

10. 2-deoxy-D-ribose-5-phosphate acetaldehyde-lyase (D-glyceraldehyde-3-phosphate-forming), EC 4.1.2.4
   deoxyribose-5-phosphate ⇌ Acetaldehyde + Glyceraldehyde3-phosphate  (cytosol)
   Genes: bin8_SPAdes_re-assembly_contigs.fa_assembly.RAST.CDS.880_mRNA and bin8_SPAdes_re-assembly_contigs.fa_assembly.RAST.CDS.880
   KEGG R01066; MetaNetX MNXR141859, MNXR97787

11. ATP:(R)-glycerate 2-phosphotransferase, EC 2.7.1.31, 2.7.1.-, 2.7.1.165
   ATP + Glycerate → ADP + H+ + 2-Phospho-D-glycerate  (cytosol)
   Genes: bin8_SPAdes_re-assembly_contigs.fa_assembly.RAST.CDS.1226_mRNA and bin8_SPAdes_re-assembly_contigs.fa_assembly.RAST.CDS.1226
   Rhea 27378; KEGG R08572; MetaNetX MNXR142308, MNXR100329

12. 2-Deoxy-D-ribose 1-phosphate 1,5-phosphomutase, EC 5.4.2.7
   deoxyribose-1-phosphate ⇌ deoxyribose-5-phosphate  (cytosol)
   Genes: bin8_SPAdes_re-assembly_contigs.fa_assembly.RAST.CDS.455_mRNA and bin8_SPAdes_re-assembly_contigs.fa_assembly.RAST.CDS.455
   KEGG R02749; MetaNetX MNXR141960, MNXR138715

13. Deoxyribokinase, EC 2.7.1.15
   ADP + H+ + deoxyribose-5-phosphate ⇌ ATP + Thyminose  (cytosol)
   Genes: bin8_SPAdes_re-assembly_contigs.fa_assembly.RAST.CDS.1755 and bin8_SPAdes_re-assembly_contigs.fa_assembly.RAST.CDS.1755_mRNA
   Rhea 30874; KEGG R02750; MetaNetX MNXR126494, MNXR141961

14. D-Glucono-1,5-lactone lactonohydrolase, EC 3.1.1.17
   H2O + Gluconolactone → H+ + GLCN  (cytosol)
   Genes: bin8_SPAdes_re-assembly_contigs.fa_assembly.RAST.CDS.561_mRNA and bin8_SPAdes_re-assembly_contigs.fa_assembly.RAST.CDS.561
   Rhea 10441, 10443; KEGG R01519; MetaNetX MNXR107037

15. ATP:D-Gluconate 6-phosphotransferase, EC 2.7.1.12
   ATP + GLCN → ADP + H+ + 6-Phospho-D-gluconate  (cytosol)
   Genes: bin8_SPAdes_re-assembly_contigs.fa_assembly.RAST.CDS.1418
   Rhea 19434, 19436; KEGG R01737; MetaNetX MNXR100390

16. 6-Phospho-D-gluconate:NADP+ 2-oxidoreductase (decarboxylating), EC 1.1.1.351, 1.1.1.44
   NADP + 6-Phospho-D-gluconate → NADPH + CO2 + D-Ribulose5-phosphate  (cytosol)
   Genes: bin8_SPAdes_re-assembly_contigs.fa_assembly.RAST.CDS.319 and bin8_SPAdes_re-assembly_contigs.fa_assembly.RAST.CDS.319_mRNA
   Rhea 10117, 10119; KEGG R01528; MetaNetX MNXR100389

Genes: bin8_SPAdes_re-assembly_contigs.fa_assembly.RAST.CDS.791, bin8_SPAdes_re-assembly_contigs.fa_assembly.RAST.CDS.1236_mRNA, bin8_SPAdes_re-assembly_contigs.fa_assembly.RAST.CDS.1236, bin8_SPAdes_re-assembly_contigs.fa_assembly.RAST.CDS.1755, bin8_SPAdes_re-assembly_contigs.fa_assembly.RAST.CDS.1755_mRNA, bin8_SPAdes_re-assembly_contigs.fa_assembly.RAST.CDS.318_mRNA, bin8_SPAdes_re-assembly_contigs.fa_assembly.RAST.CDS.790_mRNA, bin8_SPAdes_re-assembly_contigs.fa_assembly.RAST.CDS.318, bin8_SPAdes_re-assembly_contigs.fa_assembly.RAST.CDS.790, bin8_SPAdes_re-assembly_contigs.fa_assembly.RAST.CDS.1051_mRNA, bin8_SPAdes_re-assembly_contigs.fa_assembly.RAST.CDS.1051, bin8_SPAdes_re-assembly_contigs.fa_assembly.RAST.CDS.659_mRNA, bin8_SPAdes_re-assembly_contigs.fa_assembly.RAST.CDS.659, bin8_SPAdes_re-assembly_contigs.fa_assembly.RAST.CDS.1226_mRNA, bin8_SPAdes_re-assembly_contigs.fa_assembly.RAST.CDS.1226, bin8_SPAdes_re-assembly_contigs.fa_assembly.RAST.CDS.455_mRNA, bin8_SPAdes_re-assembly_contigs.fa_assembly.RAST.CDS.455, bin8_SPAdes_re-assembly_contigs.fa_assembly.RAST.CDS.880_mRNA, bin8_SPAdes_re-assembly_contigs.fa_assembly.RAST.CDS.880, bin8_SPAdes_re-assembly_contigs.fa_assembly.RAST.CDS.176, bin8_SPAdes_re-assembly_contigs.fa_assembly.RAST.CDS.176_mRNA, bin8_SPAdes_re-assembly_contigs.fa_assembly.RAST.CDS.319, bin8_SPAdes_re-assembly_contigs.fa_assembly.RAST.CDS.319_mRNA, bin8_SPAdes_re-assembly_contigs.fa_assembly.RAST.CDS.1569, bin8_SPAdes_re-assembly_contigs.fa_assembly.RAST.CDS.1569_mRNA, bin8_SPAdes_re-assembly_contigs.fa_assembly.RAST.CDS.1418, bin8_SPAdes_re-assembly_contigs.fa_assembly.RAST.CDS.561_mRNA, bin8_SPAdes_re-assembly_contigs.fa_assembly.RAST.CDS.561